Model Exported from COBRA Toolbox (duartetorreserick/Genome-scale_metabolic_reconstruction): sulfide oxidation III (persulfide dioxygenase)
Organism: an organism or community that the file does not name
3 reactions and 1 gene.
The model file names no subsystems; reactions are grouped by the subsystem or pathway that their identifiers have in BiGG, VMH, KEGG or MetaCyc, so a group may be only a fragment of its pathway.

1. S-sulfanylglutathione:oxygen oxidoreductase
   oxygen + S-sulfanylglutathione → H+ + S-sulfinatoglutathione  (cytosol)
   Genes: G_PHVUL.005G062700

2. RXN-16574
   H2O + S-sulfinatoglutathione → H+ + glutathione + sulfite  (cytosol)

3. RXN-15348
   glutathione + S-sulfanylglutathione ⇌ hydrogen sulfide + glutathione disulfide  (cytosol)